Starch and sucrose metabolism in an organism or community that the file does not name
Subsystem of Bordetella_SEED_model (Devlin-Moyer/macaw), a genome-scale metabolic model of an organism or community that the file does not name. It holds 3 reactions and 3 genes.
The model file names no subsystems; reactions are grouped by the subsystem or pathway that their identifiers have in BiGG, VMH, KEGG or MetaCyc, so a group may be only a fragment of its pathway.

reaction | equation | compartment | EC | gene rule | PMID
rxn00022_c0: maltose glucohydrolase | H2O + Maltose -> 2 D-Glucose | cytosol_0 | 3.2.1.20 | BP2815 | -
rxn01134_c0: Maltose alpha-D-glucosylmutase | Maltose <-> TRHL | cytosol_0 | 5.4.99.16 | BP1329 | -
rxn00700_c0: GTP:alpha-D-glucose-1-phosphate guanylyltransferase | GTP + Glucose-1-phosphate <-> PPi + GDP-glucose | cytosol_0 | 2.7.7.34 | BP2768 | -